One subsystem of Path2Models BMID000000141520, a genome-scale metabolic model of Moraxella catarrhalis (strain RH4): 6 reactions and 4 genes.
The model assigns no subsystems; reactions are grouped by the KEGG pathway of their KEGG reaction, so a group may be only a fragment of its pathway. Arrows are two-way because the pipeline did not curate directions.

- 4-maleylacetoacetate <-> 4-fumarylacetoacetate(2-) in the intracellular. 4-Maleylacetoacetate cis-trans-isomerase (EC 5.2.1.2), encoded by MCR_1133 or MetaCyc_GHBK_1159_MONOMER.
- H2O + 4-fumarylacetoacetate(2-) <-> H(+) + acetoacetate + fumarate(2-) in the intracellular. 4-fumarylacetoacetate fumarylhydrolase (EC 3.7.1.2), encoded by MCR_0809.
- H(+) + 4-maleylacetoacetate <-> homogentisate + dioxygen in the intracellular. Homogentisate:oxygen 1,2-oxidoreductase (decyclizing) (EC 1.13.11.5), no gene assigned.
- H2O + acrylonitrile <-> acrylamide in the intracellular. acrylamide hydro-lyase (EC 4.2.1.66, 4.2.1.84), no gene assigned.
- H2O + acrylamide <-> acrylate + NH4(+) in the intracellular. R05551 (EC 3.5.1.4, 3.5.1.49), encoded by MetaCyc_GHBK_1632_MONOMER.
- H(+) + 2 H2O + acrylonitrile <-> H(+) + acrylate + NH4(+) in the intracellular. Acrylonitrile aminohydrolase (EC 3.5.5.1, 3.5.5.5, 3.5.5.7), no gene assigned.

Subsystem: Styrene degradation